Glycolysis / Gluconeogenesis in Porphyromonas gingivalis ATCC 33277
Subsystem of 431947.7 (emmamglass/Bacterial_Pathogens_GENRE_Database), a genome-scale metabolic model of Porphyromonas gingivalis ATCC 33277. It holds 18 reactions and 24 genes.
The model file names no subsystems; reactions are grouped by the subsystem or pathway that their identifiers have in BiGG, VMH, KEGG or MetaCyc, so a group may be only a fragment of its pathway.
Gene identifiers with a prefix, such as pgn:PGN_1529, appear to be sequence matches in KEGG and can belong to other species.

- CoA + Pyruvate + 2 Oxidizedferredoxin <=> CO2 + Acetyl-CoA + H+ + 2 Reducedferredoxin in the cytosol. pyruvate synthase (EC 1.2.7.-, 1.2.7.1), encoded by pgn:PGN_1529 or pgn:PGN_1753 or pgi:PG_0548 or pbf:CFX0092_A0464 or pgt:PGTDC60_0081 or pgn:PGN_1530.
- ATP + CoA + Acetate <=> ADP + Phosphate + Acetyl-CoA in the cytosol. Acetate--Coa Ligase (Adp-Forming) (EC 6.2.1.13), encoded by tsi:TSIB_0147.
- ALPHA-D-GLUCOSE + ATP <=> 6-O-phosphonato-alpha-D-glucopyranose + ADP + H+ in the cytosol. ATP:alpha-D-glucose 6-phosphotransferase (EC 2.7.1.1, 2.7.1.2), encoded by myl:C3E77_01360 or pgt:PGTDC60_0564 or pgn:PGN_0380.
- 6-O-phosphonato-alpha-D-glucopyranose <=> 6-O-phosphonato-beta-D-fructofuranose in the cytosol. RXN-6182 (EC 5.3.1.9), encoded by pgn:PGN_1155.
- H2O + 1,6-di-O-phosphonato-beta-D-fructofuranose <=> Phosphate + 6-O-phosphonato-beta-D-fructofuranose in the cytosol. D-fructose 1,6-diphosphatase (EC 3.1.3.11), encoded by pgn:PGN_0816.
- 1,6-di-O-phosphonato-beta-D-fructofuranose <=> Glycerone-phosphate + Glyceraldehyde3-phosphate in the cytosol. 1,6-Diphosphofructose aldolase (EC 4.1.2.13), encoded by pgn:PGN_1695.
- Glyceraldehyde3-phosphate <=> Glycerone-phosphate in the cytosol. Triosephosphate Isomerase (EC 5.3.1.1), encoded by pgn:PGN_0665 or peo:AS203_08950.
- NAD + Phosphate + Glyceraldehyde3-phosphate <=> 1,3-Bisphospho-D-glycerate + NADH + H+ in the cytosol. 3-phosphoglyceraldehyde dehydrogenase (EC 1.2.1.12, 1.2.1.59), encoded by pgi:PG_2124.
- ATP + 3-Phosphoglycerate <=> ADP + 1,3-Bisphospho-D-glycerate in the cytosol. 3-PGK (EC 2.7.2.3), encoded by pgn:PGN_0433.
- Glucose-1-phosphate <=> D-glucose-6-phosphate in the cytosol. Phosphoglucomutase (EC 5.4.2.2, 5.4.2.5), encoded by salx:SALLE_v1c03860 or pgn:PGN_1955.
- D-glucose-6-phosphate <=> beta-D-Glucose 6-phosphate in the cytosol. Glucose-6-Phosphate Isomerase (EC 5.1.3.15, 5.3.1.9), encoded by pgn:PGN_1155.
- beta-D-Glucose + ATP <=> ADP + H+ + beta-D-Glucose 6-phosphate in the cytosol. Glucokinase (EC 2.7.1.1, 2.7.1.2), encoded by myl:C3E77_01360 or pgt:PGTDC60_0564 or pgn:PGN_0380.
- beta-D-Glucose 6-phosphate <=> D-fructose-6-phosphate in the cytosol. Glucose-6-Phosphate Isomerase (EC 5.3.1.9), encoded by pgn:PGN_1155.
- ATP + Oxaloacetate <=> ADP + CO2 + Phosphoenolpyruvate in the cytosol. ATP:oxaloacetate carboxy-lyase (transphosphorylating) (EC 4.1.1.49), encoded by pgn:PGN_0434.
- 2-Phospho-D-glycerate <=> H2O + Phosphoenolpyruvate in the cytosol. 14-3-2-protein (EC 4.2.1.11), encoded by pgn:PGN_1743.
- Dihydrolipoamide-E + NAD <=> Enzyme N6-(lipoyl)lysine + NADH + H+ in the cytosol. Enzyme N6-(Dihydrolipoyl)Lysine:Nad+ Oxidoreductase; Dihydrolipoyl Dehydrogenase (EC 1.8.1.4), encoded by pgn:PGN_0826.
- D-Glucose <=> beta-D-Glucose in the cytosol. Aldose 1-epimerase (EC 5.1.3.3), encoded by pgn:PGN_0483.
- 3-Phosphoglycerate <=> 2-Phospho-D-glycerate in the cytosol. 2-Phospho-D-glycerate 2,3-phosphomutase (EC 5.4.2.1, 5.4.2.11, 5.4.2.12), encoded by pgi:PG_0130.

Genes: pgn:PGN_1529, pgn:PGN_1753, pgi:PG_0548, pbf:CFX0092_A0464, pgt:PGTDC60_0081, pgn:PGN_1530, myl:C3E77_01360, pgt:PGTDC60_0564, pgn:PGN_0380, pgn:PGN_1695, pgn:PGN_0816, salx:SALLE_v1c03860, pgn:PGN_1955, pgn:PGN_0434, pgn:PGN_0826, pgn:PGN_0665, peo:AS203_08950, tsi:TSIB_0147, pgi:PG_2124, pgn:PGN_0483, pgn:PGN_1743, pgi:PG_0130, pgn:PGN_0433, pgn:PGN_1155